A KEGG organism pathway
Organism: Corynebacterium sp. sy039 (Prokaryotes > Bacteria > Actinomycetota > Corynebacterium)
The steps and any description are KEGG's general ones. This genome's genes are matched to them by orthology.

Reactions
  N-Monomethyl-2-aminoethylphosphonate => Phosphonoacetaldehyde. N-Monomethyl-2-aminoethylphosphonate + Oxygen + H2O <=> Phosphonoacetaldehyde + Methylamine + Hydrogen peroxide (R13384, EC 1.5.3.27). Catalysed by 2-(methylaminoethyl)phosphonate oxidase: FQV43_06610.
  2-Aminoethylphosphonate => Phosphonoacetaldehyde. 2-Aminoethylphosphonate + Oxygen + H2O <=> Phosphonoacetaldehyde + Ammonia + Hydrogen peroxide (R13389, EC 1.5.3.27). Catalysed by 2-(methylaminoethyl)phosphonate oxidase: FQV43_06610.

The pathway described above: Phosphonate and phosphinate metabolism - Corynebacterium sp. sy039
KEGG pathway cory00440
Class: Metabolism > Metabolism of other amino acids
